One subsystem of 59750.5 (emmamglass/ProbioticsAndWomensHealth), a genome-scale metabolic model of Mycolicibacterium wolinskyi: 12 reactions and 38 genes.
The model file names no subsystems; reactions are grouped by the subsystem or pathway that their identifiers have in BiGG, VMH, KEGG or MetaCyc, so a group may be only a fragment of its pathway.
Identifiers like mgo:AFA91_26205 are KEGG genes, often of other species, which seem to stand in for this genome's matching genes.

- tetrahydrodipicolinate + NAD <-> Dihydrodipicolinate + NADH + H+ in the cytosol. (S)-2,3,4,5-tetrahydropyridine-2,6-dicarboxylate:NAD(P)+ oxidoreductase (EC 1.3.1.26), encoded by mgo:AFA91_26205 or myv:G155_03700.
- NADP + tetrahydrodipicolinate <-> NADPH + H+ + Dihydrodipicolinate in the cytosol. (S)-2,3,4,5-tetrahydropyridine-2,6-dicarboxylate:NAD(P)+ oxidoreductase (EC 1.3.1.26), encoded by mgo:AFA91_26205 or myv:G155_03700.
- Saccharopine + H2O + NAD <-> NADH + 2-Oxoglutarate + L-Lysine + H+ in the cytosol. N6-(L-1,3-Dicarboxypropyl)-L-Lysine:Nad+ Oxidoreductase (L-Lysine-Forming) (EC 1.5.1.7), encoded by myn:MyAD_00045 or msm:MSMEG_4632 or mgo:AFA91_03875.
- L-2-Aminoadipate + 2-Oxoglutarate <-> 2-Oxoadipate + L-Glutamate in the cytosol. 2-Aminoadipic Aminotransferase (EC 2.6.1.39), encoded by dfg:B0537_08985 or sgb:WQO_12230 or ctm:Cabther_A1999 or rhz:RHPLAN_47570 or sti:Sthe_2225 or kbs:EPA93_02230 or dgi:Desgi_0526 or sgs:AVL59_03210.
- N-Succinyl-L-2,6-diaminopimelate + 2-Oxoglutarate <-> N-Succinyl-L-2-amino-6-oxopimelate + L-Glutamate in the cytosol. N-Succinyl-L-2,6-Diaminoheptanedioate:2-Oxoglutarate Amino-Transferase (EC 2.6.1.17), encoded by rha:RHA1_ro10420 or crd:CRES_0728 or mgo:AFA91_12020 or mft:XA26_35060 or mnv:MNVI_45700.
- H2O + Succinyl-CoA + tetrahydrodipicolinate <-> N-Succinyl-L-2-amino-6-oxopimelate + CoA in the cytosol. Succinyl-Coa:2,3,4,5-Tetrahydropyridine-2,6-Dicarboxylate N-Succinyltransferase (EC 2.3.1.117), encoded by mgo:AFA91_15010 or slau:SLA_1436.
- H2O + Acetyl-CoA + tetrahydrodipicolinate <-> L-2-Acetamido-6-oxopimelate + CoA in the cytosol. Acetyl-CoA:L-2,3,4,5-tetrahydrodipicolinate N2-acetyltransferase (EC 2.3.1.89), encoded by fsy:FsymDg_1057.
- N-Succinyl-L-2,6-diaminopimelate + H2O <-> Succinate + LL-2,6-Diaminopimelate in the cytosol. N-Succinyl-LL-2,6-diaminoheptanedioate amidohydrolase (EC 3.5.1.18), encoded by mdx:BTO20_09020 or hae:halTADL_2857 or sgg:SGGBAA2069_c18030.
- LL-2,6-Diaminopimelate <-> meso-2,6-Diaminopimelate in the cytosol. DAPE (EC 5.1.1.7), encoded by mdx:BTO20_21980.
- meso-2,6-Diaminopimelate + UDP-N-acetylmuramoyl-L-alanyl-D-glutamate + ATP -> UDP-N-acetylmuramoyl-L-alanyl-D-gamma-glutamyl-meso-2-6-diaminopimelate + ADP + Phosphate + H+ in the cytosol. Udp-N-Acetylmuramoyl-L-Alanyl-D-Glutamate:(L)-Meso-2,6-Diaminoheptanedioate Gamma-Ligase (Adp-Forming) (EC 6.3.2.13), encoded by msm:MSMEG_4232.
- ATP + Ala-Ala + UDP-N-acetylmuramoyl-L-alanyl-D-gamma-glutamyl-meso-2-6-diaminopimelate <-> UDP-N-acetylmuramoyl-L-alanyl-D-glutamyl-6-carboxy-L-lysyl-D-alanyl- D-alanine + ADP + Phosphate + H+ in the cytosol. UDP-N-acetylmuramoyl-L-alanyl-D-glutamyl-meso-2,6-diaminopimeloyl-D-alanyl-D-alanine synthetase (EC 6.3.2.10, 6.3.2.15), encoded by msm:MSMEG_4231 or net:Neut_0908 or halk:CUU95_12670 or rcr:NCTC10994_00046 or hmo:HM1_1592.
- H+ + meso-2,6-Diaminopimelate -> CO2 + L-Lysine in the cytosol. DAP-decarboxylase (EC 4.1.1.20), encoded by odi:ODI_R2449 or mdx:BTO20_07645 or alo:CRK58265 or mgo:AFA91_15735 or caer:CSV91_01285 or msa:Mycsm_05127 or mdx:BTO20_15330.

Genes: mgo:AFA91_26205, myv:G155_03700, dfg:B0537_08985, sgb:WQO_12230, ctm:Cabther_A1999, rhz:RHPLAN_47570, sti:Sthe_2225, kbs:EPA93_02230, dgi:Desgi_0526, sgs:AVL59_03210, rha:RHA1_ro10420, crd:CRES_0728, mgo:AFA91_12020, mft:XA26_35060, mnv:MNVI_45700, msm:MSMEG_4232, msm:MSMEG_4231, net:Neut_0908, halk:CUU95_12670, rcr:NCTC10994_00046, hmo:HM1_1592, myn:MyAD_00045, msm:MSMEG_4632, mgo:AFA91_03875, odi:ODI_R2449, mdx:BTO20_07645, alo:CRK58265, mgo:AFA91_15735, caer:CSV91_01285, msa:Mycsm_05127, mdx:BTO20_15330, mdx:BTO20_21980, fsy:FsymDg_1057, mdx:BTO20_09020, hae:halTADL_2857, sgg:SGGBAA2069_c18030, mgo:AFA91_15010, slau:SLA_1436

Subsystem: Lysine biosynthesis